One subsystem of 38293.0 (lanl/friendlyNets), a genome-scale metabolic model of Photobacterium damselae: 135 reactions and 192 genes.
The model file names no subsystems; reactions are grouped by the subsystem or pathway that their identifiers have in BiGG, VMH, KEGG or MetaCyc, so a group may be only a fragment of its pathway.

- H+ [extracellular space] + Adenosine [extracellular space] <-> Adenosine [cytosol] + H+ [cytosol]. ADNt2r, encoded by WP_065170457.1 or WP_154140756.1 or WP_068946972.1 or WP_044175923.1 or WP_154139985.1.
- Fumarate [extracellular space] + H+ [extracellular space] <-> Fumarate [cytosol] + H+ [cytosol]. Transport of dicarboxylates, extracellular (EC 2.A.56.-.-), encoded by WP_005298489.1 or WP_005301730.1.
- H2 [cytosol] + Ubiquinone-8 [cytosol] + 2 H+ [cytosol] -> Ubiquinol-8 [cytosol] + 2 H+ [extracellular space]. hydrogenase (ubiquinone-8: 2 protons) (periplasm) (EC 1.18.99.1), encoded by WP_154140856.1 and WP_036764128.1 and WP_106224349.1 and WP_005303920.1 and WP_171027320.1.
- Succinate [extracellular space] + H+ [extracellular space] <-> Succinate [cytosol] + H+ [cytosol]. Transport of succinate, extracellular (EC 2.A.56.-.-), encoded by WP_005298489.1 or WP_005301730.1 or WP_005298785.1.
- Succinate [extracellular space] + 3 H+ [extracellular space] <-> Succinate [cytosol] + 3 H+ [cytosol]. Succintate transport via proton symport (3 H), encoded by WP_005298489.1 or WP_005301730.1.
- L-methionine R-oxide [extracellular space] + H2O [cytosol] + ATP [cytosol] -> L-methionine R-oxide [cytosol] + ADP [cytosol] + Phosphate [cytosol] + H+ [cytosol]. L-methionine R-oxide transport via ABC system, encoded by WP_005297974.1 and WP_005297973.1.
- Pb [cytosol] + H2O [cytosol] + ATP [cytosol] -> Pb [extracellular space] + ADP [cytosol] + Phosphate [cytosol] + H+ [cytosol]. Lead (Pb+2) ABC transporter, encoded by WP_154139415.1 or WP_154140252.1.
- Deoxyuridine [extracellular space] + H+ [extracellular space] <-> Deoxyuridine [cytosol] + H+ [cytosol]. deoxyuridine transport in via proton symport (periplasm), encoded by WP_065170457.1 or WP_154140756.1 or WP_068946972.1 or WP_044175923.1 or WP_154139985.1.
- PPi [cytosol] + H+ [cytosol] -> PPi [extracellular space] + H+ [extracellular space]. phosphate ABC transporter permease protein, encoded by WP_005301394.1.
- Putrescine [extracellular space] + H+ [extracellular space] -> Putrescine [cytosol] + H+ [cytosol]. Transport of putrescine, extracellular, encoded by WP_068945897.1 or WP_068969620.1.
- Ornithine [cytosol] + Putrescine [extracellular space] <-> Ornithine [extracellular space] + Putrescine [cytosol]. putrescine/ornithine antiporter (periplasm), encoded by WP_068945897.1 or WP_068969620.1.
- L-Arginine [extracellular space] + Ornithine [cytosol] <-> Ornithine [extracellular space] + L-Arginine [cytosol]. arginine/ornithine antiporter (periplasm), encoded by WP_154140831.1 or WP_005301368.1 or WP_154140689.1 or WP_154140131.1.
- Salicin [extracellular space] + Phosphoenolpyruvate [cytosol] <-> Salicin-6P [cytosol] + Pyruvate [cytosol]. salicin transport via PEP:Pyr PTS, encoded by WP_154140864.1 or WP_065170118.1.
- GLUM [extracellular space] + Phosphoenolpyruvate [cytosol] <-> D-Glucosamine phosphate [cytosol] + Pyruvate [cytosol]. D-glucosamine transport via PEP:Pyr PTS, encoded by WP_154140864.1 or WP_065170118.1.
- D-Fructose [extracellular space] + Phosphoenolpyruvate [cytosol] <-> D-fructose-1-phosphate [cytosol] + Pyruvate [cytosol]. D-fructose transport via PEP:Pyr PTS, encoded by WP_154140864.1 or WP_065170118.1 or WP_106262134.1 or WP_154140159.1 or WP_065170596.1 or WP_154140159.1 or WP_106262134.1.
- D-Mannitol [extracellular space] + Phosphoenolpyruvate [cytosol] <-> D-mannitol-1-phosphate [cytosol] + Pyruvate [cytosol]. mannitol transport via PEP:Pyr PTS, encoded by WP_154140864.1 or WP_065170118.1.
- Maltose [extracellular space] + Phosphoenolpyruvate [cytosol] <-> maltose-6-phosphate [cytosol] + Pyruvate [cytosol]. maltose transport via PEP:Pyr PTS, encoded by WP_154140864.1 or WP_065170118.1 or WP_197673577.1 or WP_005298528.1 or WP_197673577.1 or WP_005298528.1 or WP_036766029.1.
- Sucrose [extracellular space] + Phosphoenolpyruvate [cytosol] <-> 6-Phosphosucrose [cytosol] + Pyruvate [cytosol]. sucrose transport via PEP:Pyr PTS, encoded by WP_154140864.1 or WP_065170118.1.
- Dulcose [extracellular space] + Phosphoenolpyruvate [cytosol] <-> Galactitol 1-phosphate [cytosol] + Pyruvate [cytosol]. Galactitol transport via PEP:Pyr PTS, encoded by WP_154140864.1 or WP_065170118.1.
- N-Acetyl-D-glucosamine [extracellular space] + Phosphoenolpyruvate [cytosol] <-> Pyruvate [cytosol] + N-Acetyl-D-glucosamine 6-phosphate [cytosol]. N-Acetyl-D-glucosamine transport via PEP:Pyr PTS, encoded by WP_154140864.1 or WP_065170118.1.
- Ursin [extracellular space] + Phosphoenolpyruvate [cytosol] <-> Arbutin-6P [cytosol] + Pyruvate [cytosol]. arbutin transport via PEP:Pyr PTS, encoded by WP_154140864.1 or WP_065170118.1.
- Sorbitol [extracellular space] + Phosphoenolpyruvate [cytosol] <-> Sorbitol 6-phosphate [cytosol] + Pyruvate [cytosol]. D-sorbitol transport via PEP:Pyr PTS (periplasm), encoded by WP_154140864.1 or WP_065170118.1.
- D-Mannose [extracellular space] + Phosphoenolpyruvate [cytosol] <-> D-mannose-6-phosphate [cytosol] + Pyruvate [cytosol]. D-mannose transport via PEP:Pyr PTS, encoded by WP_154140864.1 or WP_065170118.1 or WP_154140356.1 or WP_154140356.1 or WP_154140356.1.
- D-Glucose [extracellular space] + Phosphoenolpyruvate [cytosol] <-> Pyruvate [cytosol] + D-glucose-6-phosphate [cytosol]. D-glucose transport via PEP:Pyr PTS, encoded by WP_069532595.1 or WP_005300557.1 or WP_197673577.1 or WP_005298528.1 or WP_197673577.1 or WP_005298528.1 or WP_154140864.1 or WP_065170118.1 or WP_069532595.1 or WP_036765547.1 or WP_005300563.1.
- TRHL [extracellular space] + Phosphoenolpyruvate [cytosol] <-> Pyruvate [cytosol] + Trehalose 6-phosphate [cytosol]. trehalose transport via PEP:Pyr PTS, encoded by WP_154140864.1 or WP_065170118.1 or WP_195714586.1 or WP_195714586.1.
- CELB [extracellular space] + Phosphoenolpyruvate [cytosol] <-> Pyruvate [cytosol] + cellobiose 6-phoshate [cytosol]. cellobiose transport via PEP:Pyr PTS, encoded by WP_068968698.1 or WP_154140800.1 or WP_154140799.1.
- D-glucose-6-phosphate [extracellular space] + 2 Phosphate [cytosol] <-> D-glucose-6-phosphate [cytosol] + 2 Phosphate [extracellular space]. Glucose-6-phosphate transport via phosphate antiport, encoded by WP_154140835.1.
- D-mannose-6-phosphate [extracellular space] + 2 Phosphate [cytosol] <-> 2 Phosphate [extracellular space] + D-mannose-6-phosphate [cytosol]. Mannose-6-phosphate transport via phosphate antiport (periplasm), encoded by WP_154140835.1.
- L-Proline [extracellular space] + Na+ [extracellular space] <-> L-Proline [cytosol] + Na+ [cytosol]. Na+/Proline-L symporter, encoded by WP_154140948.1.
- Cd2+ [cytosol] + H2O [cytosol] + ATP [cytosol] -> Cd2+ [extracellular space] + ADP [cytosol] + Phosphate [cytosol] + H+ [cytosol]. Cadmium-translocating P-type ATPase (EC 3.6.3.3, 3.6.3.46, 3.A.3.-.-), encoded by WP_154139415.1 or WP_154140252.1.
- Cbl [extracellular space] + H2O [cytosol] + ATP [cytosol] -> Cbl [cytosol] + ADP [cytosol] + Phosphate [cytosol] + H+ [cytosol]. Cob(1)alamin transport via ABC system (periplasm) (EC 3.6.3.33), encoded by WP_154140397.1 or WP_154139755.1 or WP_068946925.1 or WP_154140180.1.
- Inosine [extracellular space] + H+ [extracellular space] <-> H+ [cytosol] + Inosine [cytosol]. INSt2r, encoded by WP_065170457.1 or WP_154140756.1 or WP_068946972.1 or WP_044175923.1 or WP_154139985.1.
- H2O [cytosol] -> H2O [extracellular space]. H2Ot5, encoded by WP_005298632.1.
- L-Glutamate [extracellular space] + Na+ [extracellular space] <-> L-Glutamate [cytosol] + Na+ [cytosol]. Na+/glutamate symport, encoded by WP_005299727.1 or WP_154140264.1 or WP_005299949.1.
- GABA [cytosol] + L-Glutamate [extracellular space] <-> GABA [extracellular space] + L-Glutamate [cytosol]. 4-aminobutyrate/glutamate antiport (periplasm), encoded by WP_081327260.1.
- L-Glutamate [extracellular space] + H+ [extracellular space] <-> L-Glutamate [cytosol] + H+ [cytosol]. GLUt2, encoded by WP_154140264.1 or WP_005299949.1.
- Cytidine [extracellular space] + H+ [extracellular space] <-> H+ [cytosol] + Cytidine [cytosol]. Transport of cytidine, extracellular, encoded by WP_065170457.1 or WP_154140756.1 or WP_068946972.1 or WP_044175923.1 or WP_154139985.1.
- Ca2+ [cytosol] + H+ [extracellular space] <-> Ca2+ [extracellular space] + H+ [cytosol]. calcium transport in/out via proton antiporter (EC 2.A.19.-.-), encoded by WP_005303686.1.
- Glycerol-3-phosphate [extracellular space] + H+ [extracellular space] <-> H+ [cytosol] + Glycerol-3-phosphate [cytosol]. glycerol-3-phosphate transport in via proton symport, encoded by WP_069532399.1.
- NADH [cytosol] + NADP [cytosol] + 2 H+ [extracellular space] <-> NAD [cytosol] + NADPH [cytosol] + 2 H+ [cytosol]. NAD(P) transhydrogenase (periplasm) (EC 1.6.1.1), encoded by WP_065171637.1 or WP_154139753.1 or WP_065171637.1 or WP_065171618.1.
- Thymidine [extracellular space] + H+ [extracellular space] <-> Thymidine [cytosol] + H+ [cytosol]. Transport of thymidine, extracellular, encoded by WP_065170457.1 or WP_154140756.1 or WP_068946972.1 or WP_044175923.1 or WP_154139985.1.
- Cys-Gly [extracellular space] + H2O [cytosol] + ATP [cytosol] -> Cys-Gly [cytosol] + ADP [cytosol] + Phosphate [cytosol] + H+ [cytosol]. oligopeptide-transporting ATPase (EC 3.6.3.23, 3.A.1.5.-), encoded by WP_065170754.1 or WP_106223157.1 or WP_229519551.1 or WP_154139727.1.
- NH3 [extracellular space] <-> NH3 [cytosol]. Ammonia transport via diffusion, encoded by WP_068945549.1.
- Ni2+ [extracellular space] + H2O [cytosol] + ATP [cytosol] -> Ni2+ [cytosol] + ADP [cytosol] + Phosphate [cytosol] + H+ [cytosol]. nickel transport via ABC system (EC 3.6.3.24, 7.2.2.i), encoded by WP_005300301.1 or WP_154140836.1 or WP_115426907.1 or WP_044174693.1 or WP_044178850.1 or WP_154140839.1 or WP_106341018.1 or WP_106341019.1 or WP_154139440.1 or WP_154140837.1.
- K+ [extracellular space] + H+ [extracellular space] <-> K+ [cytosol] + H+ [cytosol]. potassium irreversible transport via proton symporter (EC 2.A.37.-.-), encoded by WP_005302162.1 or WP_115426078.1 or WP_154140511.1 or WP_005302158.1.
- Nicotinamide ribonucleotide [extracellular space] <-> Nicotinamide ribonucleotide [cytosol]. NMN permease (periplasm), encoded by WP_068968793.1.
- Phosphate [extracellular space] + H2O [cytosol] + ATP [cytosol] -> ADP [cytosol] + 2 Phosphate [cytosol] + H+ [cytosol]. phosphate-transporting ATPase (EC 3.6.3.27, 3.A.1.7.-, 7.3.2.1), encoded by WP_005298696.1 or WP_154139850.1 or WP_036763579.1 or WP_154139852.1 or WP_005304111.1 or WP_005298694.1 or WP_154139851.1 or WP_154139849.1 or WP_106339615.1.
- L-Methionine [extracellular space] + H2O [cytosol] + ATP [cytosol] -> ADP [cytosol] + Phosphate [cytosol] + L-Methionine [cytosol] + H+ [cytosol]. nonpolar-amino-acid-transporting ATPase (EC 3.6.3.22), encoded by (WP_005297974.1 and WP_005297973.1) or WP_069530893.1.
- 0.5 O2 [cytosol] + 2.5 H+ [cytosol] + Ubiquinol-8 [cytosol] -> H2O [cytosol] + 2.5 H+ [extracellular space] + Ubiquinone-8 [cytosol]. cytochrome oxidase bo3 (ubiquinol-8: 2.5 protons), encoded by (WP_154139944.1 and WP_036764128.1) or WP_036764164.1 or (WP_005303722.1 and WP_005303725.1).
- Deoxyadenosine [extracellular space] + H+ [extracellular space] <-> Deoxyadenosine [cytosol] + H+ [cytosol]. Transport of deoxyadenosine, extracellular, encoded by WP_065170457.1 or WP_154140756.1 or WP_068946972.1 or WP_044175923.1 or WP_154139985.1.
- Zn2+ [extracellular space] + H2O [cytosol] + ATP [cytosol] -> Zn2+ [cytosol] + ADP [cytosol] + Phosphate [cytosol] + H+ [cytosol]. zinc transport via ABC system (EC 3.A.1.15.-, 7.2.2.s), encoded by WP_065170235.1 or (WP_005304176.1 and WP_065170236.1) or WP_138241312.1.
- Uridine [extracellular space] + H+ [extracellular space] <-> H+ [cytosol] + Uridine [cytosol]. Uridine permease, encoded by WP_065170457.1 or WP_154140756.1 or WP_068946972.1 or WP_044175923.1 or WP_154139985.1.
- Palmitate [extracellular space] + H+ [extracellular space] <-> H+ [cytosol] + Palmitate [cytosol]. Hexadecanoate transport via proton symport, encoded by WP_154140910.1 or WP_036764883.1 or WP_154139904.1 or WP_154139905.1.
- Deoxycytidine [extracellular space] + H+ [extracellular space] <-> H+ [cytosol] + Deoxycytidine [cytosol]. Transport of deoxycytidine, extracellular, encoded by WP_065170457.1 or WP_154140756.1 or WP_068946972.1 or WP_044175923.1 or WP_154139985.1.
- Spermidine [extracellular space] + H2O [cytosol] + ATP [cytosol] -> Spermidine [cytosol] + ADP [cytosol] + Phosphate [cytosol] + H+ [cytosol]. spermidine transport via ABC system (EC 3.6.3.31), encoded by WP_065172056.1 or WP_154140820.1 or WP_044175573.1 or WP_138240545.1 or WP_158136438.1 or WP_036763913.1.
- L-Serine [extracellular space] + H+ [extracellular space] <-> L-Serine [cytosol] + H+ [cytosol]. SERt2 (EC 2.A.42.-.-), encoded by WP_065170431.1 or WP_069532113.1 or WP_065171996.1.
- PAN [extracellular space] + Na+ [extracellular space] <-> PAN [cytosol] + Na+ [cytosol]. Pantothenate sodium symporter (periplasm), encoded by WP_154139708.1 or WP_068969694.1.
- Carnitine [extracellular space] + H+ [extracellular space] <-> Carnitine [cytosol] + H+ [cytosol]. L-carnitine outward transport (H+ antiport), encoded by WP_068945663.1 or WP_154140943.1.
- Acetate [extracellular space] + H+ [extracellular space] <-> Acetate [cytosol] + H+ [cytosol]. acetate reversible transport via proton symport (EC 2.A.1.13.-), encoded by WP_005298785.1.
- D-Methionine [extracellular space] + H2O [cytosol] + ATP [cytosol] -> D-Methionine [cytosol] + ADP [cytosol] + Phosphate [cytosol] + H+ [cytosol]. D-methionine transport via ABC system (EC 7.4.2.j), encoded by WP_005297974.1 and WP_005297973.1.
- L-Aspartate [extracellular space] + H+ [extracellular space] <-> L-Aspartate [cytosol] + H+ [cytosol]. Aspartate-H+ symport, encoded by WP_154140264.1 or WP_005299949.1.
- L-Aspartate [extracellular space] + 3 H+ [extracellular space] <-> L-Aspartate [cytosol] + 3 H+ [cytosol]. L-asparate transport via proton symport (3 H), encoded by WP_005298489.1 or WP_005301730.1.
- L-Alanine [extracellular space] + H+ [extracellular space] <-> L-Alanine [cytosol] + H+ [cytosol]. L-alanine transport in via proton symport, encoded by WP_005301256.1.
- L-Alanine [extracellular space] + Na+ [extracellular space] <-> L-Alanine [cytosol] + Na+ [cytosol]. Alanine-Sodium symporter, encoded by WP_005301256.1.
- Gly-Cys [extracellular space] + H2O [cytosol] + ATP [cytosol] -> ADP [cytosol] + Phosphate [cytosol] + H+ [cytosol] + Gly-Cys [cytosol]. Gly-Cys ABC transporters (EC 3.A.1.5.-), encoded by WP_065172643.1 or WP_068947055.1.
- Deoxyguanosine [extracellular space] + H+ [extracellular space] <-> H+ [cytosol] + Deoxyguanosine [cytosol]. deoxyguanosine transport in via proton symport (periplasm), encoded by WP_065170457.1 or WP_154140756.1 or WP_068946972.1 or WP_044175923.1 or WP_154139985.1.
- H2O [cytosol] + ATP [cytosol] + Putrescine [extracellular space] -> ADP [cytosol] + Phosphate [cytosol] + H+ [cytosol] + Putrescine [cytosol]. putrescine transport via ABC system (EC 3.6.3.31), encoded by WP_065172056.1 or WP_154140820.1 or WP_044175573.1 or WP_138240545.1 or WP_158136438.1 or WP_036763913.1.
- XAN [extracellular space] + H+ [extracellular space] <-> H+ [cytosol] + XAN [cytosol]. Xanthine ion-coupled transport (EC 2.A.40.-.-), encoded by WP_069532424.1 or WP_069532424.1.
- Allantoin [extracellular space] + H+ [extracellular space] <-> Allantoin [cytosol] + H+ [cytosol]. allantoin transport in via proton symport, encoded by WP_065171382.1.
- Phenylpropanoate [extracellular space] + H+ [extracellular space] <-> Phenylpropanoate [cytosol] + H+ [cytosol]. 3-phenylpropionate transport via proton symport, reversible (periplasm), encoded by WP_005301746.1.
- Deoxyinosine [extracellular space] + H+ [extracellular space] <-> Deoxyinosine [cytosol] + H+ [cytosol]. deoxyinosine transport in via proton symport (periplasm), encoded by WP_065170457.1 or WP_154140756.1 or WP_068946972.1 or WP_044175923.1 or WP_154139985.1.
- Amylotriose [extracellular space] + H2O [cytosol] + ATP [cytosol] -> Amylotriose [cytosol] + ADP [cytosol] + Phosphate [cytosol] + H+ [cytosol]. ATP phosphohydrolase (disaccharide-importing) (EC 3.6.3.18), encoded by WP_036766029.1 or WP_065171473.1.
- Heme [extracellular space] + H2O [cytosol] + ATP [cytosol] -> ADP [cytosol] + Phosphate [cytosol] + Heme [cytosol] + H+ [cytosol]. Heme transport via ABC system, encoded by WP_044176228.1 or WP_005300381.1 or WP_036764222.1 or WP_005300379.1.
- D-Alanine [extracellular space] + H+ [extracellular space] <-> H+ [cytosol] + D-Alanine [cytosol]. D-alanine transport via proton symport (EC 2.A.3.1.-), encoded by WP_005301256.1.
- Cytosine [extracellular space] + H+ [extracellular space] <-> H+ [cytosol] + Cytosine [cytosol]. cytosine transport in via proton symport, encoded by WP_065171382.1.
- H2O [cytosol] + ATP [cytosol] + L-Aspartate [extracellular space] -> ADP [cytosol] + Phosphate [cytosol] + L-Aspartate [cytosol] + H+ [cytosol]. ATP phosphohydrolase (polar-amino-acid-importing) (EC 3.6.3.21), encoded by WP_154140019.1.
- Glycine [extracellular space] + Na+ [extracellular space] <-> Glycine [cytosol] + Na+ [cytosol]. glycine transport in via sodium symport (periplasm), encoded by WP_036763690.1.
- L-Malate [extracellular space] + Na+ [extracellular space] <-> L-Malate [cytosol] + Na+ [cytosol]. Na+/malate symporter, encoded by WP_154140679.1.
- H+ [extracellular space] + L-Malate [extracellular space] <-> H+ [cytosol] + L-Malate [cytosol]. Maltose permease MAL31 (EC 2.A.56.-.-), encoded by WP_154140679.1 or WP_005298489.1 or WP_005301730.1.
- Thiamin [extracellular space] + H+ [extracellular space] <-> Thiamin [cytosol] + H+ [cytosol]. Thiamine transporter, encoded by WP_065171382.1.
- Fe2+ [cytosol] <-> Fe2+ [extracellular space]. iron (II) transport via diffusion (extracellular to periplasm), encoded by WP_154139931.1.
- H2O [cytosol] + ATP [cytosol] + Maltose [extracellular space] -> ADP [cytosol] + Phosphate [cytosol] + H+ [cytosol] + Maltose [cytosol]. Maltose-ABC transport (EC 3.6.3.18, 3.6.3.19, 3.A.1.1.-), encoded by WP_065171473.1 or WP_005305300.1 or WP_036766029.1 or WP_106261450.1 or WP_154140212.1 or WP_195714604.1.
- L-Lactate [extracellular space] + H+ [extracellular space] <-> H+ [cytosol] + L-Lactate [cytosol]. L-lactate reversible transport via proton symport, encoded by WP_138242821.1.
- H2O [cytosol] + ATP [cytosol] + L-Glutamate [extracellular space] -> ADP [cytosol] + Phosphate [cytosol] + L-Glutamate [cytosol] + H+ [cytosol]. ATP phosphohydrolase (polar-amino-acid-importing) (EC 3.6.3.21), encoded by WP_154140019.1.
- BET [extracellular space] + H2O [cytosol] + ATP [cytosol] -> BET [cytosol] + ADP [cytosol] + Phosphate [cytosol] + H+ [cytosol]. Glycine betaine transport via ABC system (EC 3.A.1.12.-), encoded by WP_154140915.1 or WP_154140916.1 or WP_044178099.1.
- H+ [extracellular space] + BET [extracellular space] <-> H+ [cytosol] + BET [cytosol]. Glycine betaine transport via proton symport, reversible (EC 2.A.1.6.-), encoded by WP_068945663.1 or WP_154140943.1.
- Phosphate [cytosol] + H+ [cytosol] -> Phosphate [extracellular space] + H+ [extracellular space]. Inorganic phosphate transporter (EC 2.A.20.-.-), encoded by WP_005301394.1.
- L-Tryptophan [extracellular space] + H+ [extracellular space] <-> L-Tryptophan [cytosol] + H+ [cytosol]. L-tryptophan transport in via proton symport (EC 2.A.3.1.-), encoded by WP_068968385.1.
- Sulfate [extracellular space] + H2O [cytosol] + ATP [cytosol] -> ADP [cytosol] + Phosphate [cytosol] + Sulfate [cytosol] + H+ [cytosol]. sulfate-transporting ATPase (EC 3.6.3.25), encoded by WP_005300550.1.
- Sulfate [extracellular space] + H+ [extracellular space] <-> Sulfate [cytosol] + H+ [cytosol]. sulfate transport in via proton symport (EC 2.A.53.-.-), encoded by WP_005298497.1.
- H2O [cytosol] + ATP [cytosol] + fe3 [extracellular space] -> ADP [cytosol] + Phosphate [cytosol] + H+ [cytosol] + fe3 [cytosol]. ATP phosphohydrolase (ferric-ion-transporting) (EC 3.6.3.30, 7.2.2.e), encoded by WP_154140847.1.
- H+ [cytosol] + Na+ [extracellular space] <-> H+ [extracellular space] + Na+ [cytosol]. Proton sodium antiport, encoded by WP_154140448.1 or WP_005303562.1 or WP_005304716.1 or WP_069531734.1 or WP_138242055.1 or WP_138242055.1 or WP_068969504.1 or WP_005303686.1.
- 2 H+ [cytosol] + Nitrate [cytosol] + Menaquinol 8 [cytosol] <-> H2O [cytosol] + 2 H+ [extracellular space] + Nitrite [cytosol] + Menaquinone 8 [cytosol]. Nitrate reductase (Menaquinol-8) (periplasm), encoded by WP_154140808.1.
- Cytochrome-C-red [cytosol] + 3 H+ [extracellular space] + Nitrate [cytosol] <-> Cytochrome-C-ox [cytosol] + H2O [cytosol] + Nitrite [cytosol]. Nitrate reductase cytochrome-c type (2 protons translocated), encoded by WP_069530574.1 or WP_154140808.1 or WP_044176319.1 or WP_005300574.1 or WP_154139876.1.
- H2O [cytosol] + ATP [cytosol] + L-Proline [extracellular space] -> ADP [cytosol] + Phosphate [cytosol] + H+ [cytosol] + L-Proline [cytosol]. nonpolar-amino-acid-transporting ATPase (EC 3.6.3.22), encoded by WP_154140915.1 or WP_154140916.1 or WP_044178099.1.
- Myristic acid [extracellular space] + H+ [extracellular space] <-> H+ [cytosol] + Myristic acid [cytosol]. Tetradecanoate transport via proton symport, encoded by WP_154140910.1 or WP_036764883.1 or WP_154139904.1 or WP_154139905.1.
- Mn2+ [extracellular space] + H+ [extracellular space] -> Mn2+ [cytosol] + H+ [cytosol]. manganese transport in via proton symport (EC 2.A.55.-.-), encoded by WP_195714596.1.
- 2 H+ [cytosol] + Nitrate [cytosol] + Ubiquinol-8 [cytosol] -> H2O [cytosol] + 2 H+ [extracellular space] + Nitrite [cytosol] + Ubiquinone-8 [cytosol]. Nitrate reductase (Ubiquinol-8) (periplasm) (EC 1.7.99.4), encoded by WP_044176319.1 and WP_005300574.1.
- L-Methionine S-oxide [extracellular space] + H2O [cytosol] + ATP [cytosol] -> ADP [cytosol] + Phosphate [cytosol] + H+ [cytosol] + L-Methionine S-oxide [cytosol]. L-methionine S-oxide transport via ABC system, encoded by WP_005297974.1 and WP_005297973.1.
- 2-Oxoglutarate [extracellular space] + H+ [extracellular space] <-> 2-Oxoglutarate [cytosol] + H+ [cytosol]. Transport of a-ketoglutarate, extracellular (EC 2.A.1.6.-), encoded by WP_154140679.1.
- Hg2+ [cytosol] + H2O [cytosol] + ATP [cytosol] -> Hg2+ [extracellular space] + ADP [cytosol] + Phosphate [cytosol] + H+ [cytosol]. Mercury (Hg+2) ABC transporter (periplasm), encoded by WP_154139415.1 or WP_154140252.1.
- Fe(III)dicitrate [extracellular space] + H2O [cytosol] + ATP [cytosol] -> Fe(III)dicitrate [cytosol] + ADP [cytosol] + Phosphate [cytosol] + H+ [cytosol]. Fe(III)dicitrate-ABC transport (EC 3.6.3.34, 7.2.2.r), encoded by WP_154140666.1.
- Phosphate [extracellular space] + 3 Na+ [extracellular space] <-> Phosphate [cytosol] + 3 Na+ [cytosol]. phosphate transport in/out via three Na+ symporter (EC 2.A.58.-.-), encoded by WP_005301205.1.
- H2O [cytosol] + ATP [cytosol] + L-Arginine [extracellular space] -> ADP [cytosol] + Phosphate [cytosol] + L-Arginine [cytosol] + H+ [cytosol]. ATP phosphohydrolase (polar-amino-acid-importing) (EC 3.6.3.21, 3.A.1.3.-), encoded by WP_036763988.1 or WP_005299712.1 or WP_005299714.1 or WP_085999139.1.
- 0.5 O2 [cytosol] + 2 H+ [cytosol] + Menaquinol 8 [cytosol] -> H2O [cytosol] + 2 H+ [extracellular space] + Menaquinone 8 [cytosol]. cytochrome oxidase bd (menaquinol-8: 2 protons) (periplasm), encoded by WP_036764128.1 or WP_005303725.1 or WP_005303722.1 or WP_154139944.1 or WP_036764164.1.
- D-Ribose [extracellular space] + H2O [cytosol] + ATP [cytosol] -> ADP [cytosol] + Phosphate [cytosol] + H+ [cytosol] + D-Ribose [cytosol]. monosaccharide-transporting ATPase (EC 3.6.3.17), encoded by WP_065171922.1 or WP_005304582.1 or WP_036765533.1 or WP_005304585.1.
- HYXN [extracellular space] + H+ [extracellular space] <-> H+ [cytosol] + HYXN [cytosol]. Hypoxanthine ion-coupled transport, encoded by WP_154140886.1.
- 0.5 O2 [cytosol] + 6 H+ [cytosol] + 2 Cytochrome c2+ [cytosol] -> H2O [cytosol] + 4 H+ [extracellular space] + 2 Cytochrome c3+ [cytosol]. cytochrome-c oxidase (H+/e- = 2) (EC 1.9.3.1), encoded by WP_005302481.1 and WP_069532404.1 and WP_106224201.1.
- Maltohexaose [extracellular space] + H2O [cytosol] + ATP [cytosol] -> ADP [cytosol] + Phosphate [cytosol] + H+ [cytosol] + Maltohexaose [cytosol]. maltohexaose transport via ABC system (periplasm), encoded by WP_065171473.1 or WP_036766029.1.
- L-Tyrosine [extracellular space] + H+ [extracellular space] <-> H+ [cytosol] + L-Tyrosine [cytosol]. TYRt6 (EC 2.A.3.1.-), encoded by WP_106339592.1.
- H+ [extracellular space] + K+ [cytosol] <-> H+ [cytosol] + K+ [extracellular space]. potassium transport out via proton antiport (EC 2.A.37.-.-), encoded by WP_154139613.1.
- Vitamin B12 [extracellular space] + H2O [cytosol] + ATP [cytosol] -> Vitamin B12 [cytosol] + ADP [cytosol] + Phosphate [cytosol] + H+ [cytosol]. Vitamin ABC transport, encoded by WP_154140397.1 or WP_154140180.1 or WP_068946925.1.
- Choline [extracellular space] + H+ [extracellular space] <-> H+ [cytosol] + Choline [cytosol]. choline transport via proton symport (periplasm), encoded by WP_068945663.1 or WP_154140943.1 or WP_065171324.1 or WP_195714572.1.
- Uracil [extracellular space] + H+ [extracellular space] <-> H+ [cytosol] + Uracil [cytosol]. Uracil permease (EC 2.A.40.-.-), encoded by WP_106340897.1 or WP_106340897.1 or WP_065171382.1.
- ocdca [extracellular space] + H+ [extracellular space] <-> H+ [cytosol] + ocdca [cytosol]. Octadecanoate transport via proton symport, encoded by WP_154140910.1 or WP_036764883.1 or WP_154139904.1 or WP_154139905.1.
- K+ [extracellular space] <-> K+ [cytosol]. Potassium uptake (EC 1.A.1.-.-), encoded by WP_069531143.1 or WP_069532179.1.
- H2O [cytosol] + ATP [cytosol] + Thiamin [extracellular space] -> ADP [cytosol] + Phosphate [cytosol] + H+ [cytosol] + Thiamin [cytosol]. thiamine transport via ABC system (EC 7.6.2.p), encoded by WP_267490386.1 and WP_154139762.1 and WP_267490390.1.
- L-Fucose 1-phosphate [extracellular space] + 2 Phosphate [cytosol] <-> L-Fucose 1-phosphate [cytosol] + 2 Phosphate [extracellular space]. Fucose 1-phosphate transport via phosphate antiport, encoded by WP_154140835.1.
- Chitobiose [extracellular space] + H2O [cytosol] + ATP [cytosol] -> ADP [cytosol] + Phosphate [cytosol] + H+ [cytosol] + Chitobiose [cytosol]. ATP phosphohydrolase (disaccharide-importing) (EC 3.6.3.18), encoded by WP_065172285.1 or WP_005304062.1 or WP_044176766.1 or WP_068969481.1 or WP_044179562.1 or WP_154139791.1 or WP_225314641.1 or WP_068946919.1.
- Calomide [extracellular space] + H2O [cytosol] + ATP [cytosol] -> ADP [cytosol] + Phosphate [cytosol] + H+ [cytosol] + Calomide [cytosol]. Adenosylcobalamin transport via ABC system (periplasm) (EC 3.6.3.33), encoded by WP_154140180.1 or WP_068946925.1 or WP_154140397.1.
- Ala-Ala [extracellular space] + H2O [cytosol] + ATP [cytosol] -> ADP [cytosol] + Phosphate [cytosol] + H+ [cytosol] + Ala-Ala [cytosol]. D-alanyl-D-alanine (DalaDala) transport via ABC system (periplasm) (EC 3.6.3.23), encoded by WP_065170754.1 or WP_106223157.1 or WP_229519551.1 or WP_154139727.1.
- 2 Cl- [extracellular space] + H+ [cytosol] <-> 2 Cl- [cytosol] + H+ [extracellular space]. Chloride/proton antiport, encoded by WP_005301302.1.
- Mg [extracellular space] + H2O [cytosol] + ATP [cytosol] -> Mg [cytosol] + ADP [cytosol] + Phosphate [cytosol] + H+ [cytosol]. Mg2+-importing ATPase (EC 3.6.3.2, 7.2.2.m), no gene assigned.
- O2 [extracellular space] <-> O2 [cytosol]. O2 transport via diffusion, no gene assigned.
- Methanol [extracellular space] <-> Methanol [cytosol]. Methanol diffusion, no gene assigned.
- CO2 [extracellular space] <-> CO2 [cytosol]. CO2 transporter via diffusion, no gene assigned.
- Co2+ [extracellular space] -> Co2+ [cytosol]. cobalt (Co+2) transport via diffusion (extracellular to periplasm), no gene assigned.
- H2O [cytosol] + ATP [cytosol] + BIOT [extracellular space] -> ADP [cytosol] + Phosphate [cytosol] + H+ [cytosol] + BIOT [cytosol]. Biotin ABC transporter, no gene assigned.
- 2 H+ [cytosol] + Mg [extracellular space] -> 2 H+ [extracellular space] + Mg [cytosol]. magnesium (Mg+2) transport in/out via proton antiport (periplasm), no gene assigned.
- H+ [cytosol] + fe3 [extracellular space] -> H+ [extracellular space] + fe3 [cytosol]. TRANS-RXNBWI-115525, no gene assigned.
- Cu2+ [extracellular space] + H2O [cytosol] + ATP [cytosol] -> Cu2+ [cytosol] + ADP [cytosol] + Phosphate [cytosol] + H+ [cytosol]. Copper transport via ABC system, encoded by WP_154140252.1 or WP_154139415.1 or WP_154140088.1.
- H2O [cytosol] + ATP [cytosol] + Cu2+ [cytosol] -> ADP [cytosol] + Phosphate [cytosol] + Cu2+ [extracellular space] + H+ [cytosol]. Copper-transporting ATPase (EC 3.6.3.-, 3.6.3.4, 3.A.3.-.-), encoded by WP_154140252.1 or WP_154139415.1 or WP_154140088.1.
- Formate [cytosol] + 3 H+ [cytosol] + Ubiquinone-8 [cytosol] -> CO2 [cytosol] + 2 H+ [extracellular space] + Ubiquinol-8 [cytosol]. formate dehydrogenase (quinone-8: 2 protons) (EC 1.2.2.1), encoded by WP_068946243.1 and WP_141691442.1 and (WP_005299489.1 or WP_044176491.1) and WP_154140853.1.
- Formate [extracellular space] + H+ [extracellular space] <-> Formate [cytosol] + H+ [cytosol]. formate transport in via proton symport, encoded by WP_106339482.1.
- Oxalate [extracellular space] + Formate [cytosol] <-> Oxalate [cytosol] + Formate [extracellular space]. TRANS-RXN-213.ce, encoded by WP_154140020.1.

Subsystem: Transport